Thiamine metabolism in Gallibacterium anatis (strain UMN179)
Subsystem of Path2Models BMID000000141835, a genome-scale metabolic model of Gallibacterium anatis (strain UMN179). It holds 13 reactions and 15 genes.
The model assigns no subsystems; reactions are grouped by the KEGG pathway of their KEGG reaction, so a group may be only a fragment of its pathway. Arrows are two-way because the pipeline did not curate directions.

1. L-cysteine:[ThiI] sulfurtransferase, EC 2.8.1.7
   L-cysteine zwitterion + [Enzyme]-cysteine ⇌ L-alanine zwitterion + [Enzyme]-S-sulfanylcysteine  (intracellular)
   Genes: UMN179_01785

2. R07461
   [Enzyme]-S-sulfanylcysteine + C15813 ⇌ C15814  (intracellular)
   Genes: UMN179_00022

3. ATP:4-methyl-5-(2-hydroxyethyl)-thiazole 2-phosphotransferase, EC 2.7.1.50
   H(+) + ADP + 4-methyl-5-(2-phosphonatooxyethyl)thiazole(2-) ⇌ ATP + 5-(2-hydroxyethyl)-4-methylthiazole  (intracellular)
   Genes: UMN179_01809 or MetaCyc_GHKG_1862_MONOMER

4. Thiamin hydrolase, EC 3.5.99.2
   H2O + Thiamine ⇌ H(+) + 4-amino-5-hydroxymethyl-2-methylpyrimidine + 5-(2-hydroxyethyl)-4-methylthiazole  (intracellular)
   Genes: UMN179_01811

5. ATP:4-amino-5-hydroxymethyl-2-methylpyrimidine 5-phosphotransferase, EC 2.7.1.49
   H(+) + ADP + 4-amino-2-methyl-5-phosphonatomethylpyrimidine(2-) ⇌ ATP + 4-amino-5-hydroxymethyl-2-methylpyrimidine  (intracellular)
   Genes: UMN179_01808 or MetaCyc_GHKG_1861_MONOMER

6. ATP:4-amino-2-methyl-5-phosphomethylpyrimidine phosphotransferase, EC 2.7.4.7
   2-Methyl-4-amino-5-hydroxymethylpyrimidine diphosphate + ADP ⇌ ATP + 4-amino-2-methyl-5-phosphonatomethylpyrimidine(2-)  (intracellular)
   Genes: UMN179_01808 or MetaCyc_GHKG_1861_MONOMER

7. 2-methyl-4-amino-5-hydroxymethylpyrimidine-diphosphate:4-methyl-5-(2-phosphoethyl)-thiazole 2-methyl-4-aminopyridine-5-methenyltransferase, EC 2.5.1.3
   H(+) + 2-Methyl-4-amino-5-hydroxymethylpyrimidine diphosphate + 4-methyl-5-(2-phosphonatooxyethyl)thiazole(2-) ⇌ diphosphate(3-) + thiamine(1+) monophosphate(2-)  (intracellular)
   Genes: UMN179_01807 or MetaCyc_GHKG_1860_MONOMER

8. ATP:thiamin-phosphate phosphotransferase, EC 2.7.4.16
   ATP + thiamine(1+) monophosphate(2-) ⇌ ADP + Thiamine diphosphate  (intracellular)
   Genes: UMN179_00132 or MetaCyc_GHKG_132_MONOMER

9. Thiamin diphosphate phosphohydrolase, EC 3.6.1.15
   H2O + Thiamine diphosphate ⇌ H(+) + thiamine(1+) monophosphate(2-) + phosphate  (intracellular)
   Genes: UMN179_00132

10. ATP:thiamine phosphotransferase, EC 2.7.1.89
   H(+) + thiamine(1+) monophosphate(2-) + ADP ⇌ ATP + Thiamine  (intracellular)
   Genes: UMN179_01994

11. thiamin monophosphate phosphohydrolase, EC 3.1.3.-
   H2O + thiamine(1+) monophosphate(2-) ⇌ phosphate + Thiamine  (intracellular)
   Genes: UMN179_01994

12. 1-Deoxy-D-xylulose-5-phosphate pyruvate-lyase (carboxylating), EC 2.2.1.7
   H(+) + pyruvate + D-glyceraldehyde 3-phosphate ⇌ CO(2) + 1-deoxy-D-xylulose 5-phosphate(2-)  (intracellular)
   Genes: UMN179_00025 or MetaCyc_GHKG_24_MONOMER or MetaCyc_GHKG_1217_MONOMER

13. 2-(2-carboxy-4-methylthiazol-5-yl)ethyl phosphate isomerase, EC 5.3.99.10
   2-(2-carboxy-4-methylthiazol-5-yl)ethyl phosphate ⇌ (R,Z)- 2-(2-carboxy-4-methylthiazol-5(2H)-ylidene)ethyl phosphate  (intracellular)

Genes: UMN179_00132, MetaCyc_GHKG_132_MONOMER, UMN179_01994, UMN179_01811, UMN179_00022, UMN179_01785, UMN179_01809, MetaCyc_GHKG_1862_MONOMER, UMN179_01808, MetaCyc_GHKG_1861_MONOMER, UMN179_01807, MetaCyc_GHKG_1860_MONOMER, UMN179_00025, MetaCyc_GHKG_24_MONOMER, MetaCyc_GHKG_1217_MONOMER